flavin biosynthesis I (bacteria and plants) in an organism or community that the file does not name
Subsystem of GCA_000012845.1 (dienerlab/2026_strain_course), a genome-scale metabolic model of an organism or community that the file does not name. It holds 7 reactions and 4 genes.

1. GTP 7,8-8,9-dihydrolase (diphosphate-forming), EC 3.5.4.25
   3 H2O + GTP => 3 H+ + PPi + Formate + 2,5-Diamino-6-(5'-phosphoribosylamino)-4-pyrimidineone  (cytosol)
   Genes: CP000140_1_3527
   KEGG R00425; MetaNetX MNXR100455

2. 2,5-Diamino-6-hydroxy-4-(5-phosphoribosylamino)-pyrimidine 2-aminohydrolase, EC 3.5.4.26
   H+ + H2O + 2,5-Diamino-6-(5'-phosphoribosylamino)-4-pyrimidineone => NH3 + 5-Amino-6--5-phosphoribosylaminouracil  (cytosol)
   Genes: CP000140_1_3732
   KEGG R03459; MetaNetX MNXR97435

3. 5-amino-6-(5-phosphoribitylamino)uracil:NADP+ 1'-oxidoreductase, EC 1.1.1.193
   NADP + 5-Amino-6--5-phosphoribitylaminouracil <=> H+ + NADPH + 5-Amino-6--5-phosphoribosylaminouracil  (cytosol)
   Genes: CP000140_1_3732
   KEGG R03458; MetaNetX MNXR95898

4. D-ribulose 5-phosphate formate-lyase (L-3,4-dihydroxybutan-2-one 4-phosphate-forming), EC 4.1.99.12
   D-Ribulose5-phosphate => H+ + Formate + 3-4-dihydroxy-2-butanone4-phosphate  (cytosol)
   Genes: CP000140_1_3527
   KEGG R07281; MetaNetX MNXR97178

5. 5-amino-6-(D-ribitylamino)uracil butanedionetransferase, EC 2.5.1.78
   4--1-D-Ribitylamino-5-aminouracil + 3-4-dihydroxy-2-butanone4-phosphate <=> H+ + 2 H2O + Phosphate + 6-7-Dimethyl-8--1-D-ribityllumazine  (cytosol)
   Genes: CP000140_1_201
   KEGG R04457; MetaNetX MNXR97501

6. 2,5-diamino-6-ribitylamino-4(3H)-pyrimidinone 5'-phosphate deaminase, EC 3.5.4.26
   H+ + H2O + 2,5-diamino-6-ribitylamino-4(3H)-pyrimidinone 5'-phosphate => NH3 + 5-Amino-6--5-phosphoribitylaminouracil  (cytosol)
   Genes: CP000140_1_3732
   KEGG R09377; MetaNetX MNXR112805

7. pyrimidine phosphatase, EC 3.1.3.104
   H2O + 5-Amino-6--5-phosphoribitylaminouracil => Phosphate + 4--1-D-Ribitylamino-5-aminouracil  (cytosol)
   Genes: CP000140_1_507
   KEGG R07280; MetaNetX MNXR96145

Genes: CP000140_1_3527, CP000140_1_3732, CP000140_1_201, CP000140_1_507